One subsystem of AGORA2 Clostridium pasteurianum DSM 525 ATCC 6013, a genome-scale metabolic model of Clostridium pasteurianum DSM 525 ATCC 6013, version 2.01: 4 reactions and 4 genes.

- Adenine + 5-Phospho-alpha-D-ribose 1-diphosphate -> AMP + Diphosphate in the cytosol. Adenine Phosphoribosyltransferase (EC 2.4.2.7, 2.4.2.8), encoded by F502_RS03660.
- Guanine + 5-Phospho-alpha-D-ribose 1-diphosphate -> GMP + Diphosphate in the cytosol. Guanine Phosphoribosyltransferase (EC 2.4.2.22, 2.4.2.7, 2.4.2.8), encoded by F502_RS18030.
- Hypoxanthine + 5-Phospho-alpha-D-ribose 1-diphosphate -> IMP + Diphosphate in the cytosol. Hypoxanthine Phosphoribosyltransferase (Hypoxanthine) (EC 2.4.2.8), encoded by F502_RS18030.
- 5-Phospho-alpha-D-ribose 1-diphosphate + uracil -> Diphosphate + UMP in the cytosol. uracil phosphoribosyltransferase (EC 2.4.2.9), encoded by (F502_RS00770 or F502_RS08220) and F502_RS08220.

Genes: F502_RS03660, F502_RS18030, F502_RS00770, F502_RS08220

Subsystem: Nucleotide salvage pathway